Organism: Saccharomyces cerevisiae S288C
Source: YMDB

Proteins
Probable 1-acyl-sn-glycerol-3-phosphate acyltransferase (SLC1, YDL052C, P33333); Glycerol-3-phosphate O-acyltransferase 1 (GPT1, YBL011W, P32784); Glycerol-3-phosphate O-acyltransferase 2 (GPT2, YKR067W, P36148); Lysophospholipid acyltransferase (ALE1, YOR175C, Q08548); CDP-diacylglycerol--glycerol-3-phosphate 3-phosphatidyltransferase (PGS1, YCL004W, P25578); Phosphatidate cytidylyltransferase (CDS1, YBR029C, P38221); Cardiolipin synthase (CRD1, YDL142C, Q07560); Lipase 5 (TGL5, YOR081C, Q12043); Lipase 4 (TGL4, YKR089C, P36165); Phosphatidylglycerophosphatase GEP4, mitochondrial (GEP4, YHR100C, P38812); Taz1p (N1NWI7); Cld1p (N1P9W4); Mitochondrial distribution and morphology protein 35 (MDM35, YKL053C-A, O60200); Mitochondrial distribution and morphology protein 10 (MDM10, YAL010C, P18409); Maintenance of mitochondrial morphology protein 1 (MMM1, YLL006W, P41800); Mitochondrial distribution and morphology protein 34 (MDM34, YGL219C, P53083); Phosphatidate cytidylyltransferase, mitochondrial (TAM41, YGR046W, P53230); Protein UPS1, mitochondrial (UPS1, YLR193C, Q05776); Lysophosphatidic acid:oleoyl-CoA acyltransferase 1 (LOA1, YPR139C, Q06508); Mitochondrial distribution and morphology protein 12 (MDM12, YOL009C, Q92328)

Metabolites
Coenzyme A; Glycerol 3-phosphate; Pyrophosphate; LPA(16:0/0:0); Cytidine triphosphate; Palmityl-CoA; Dihydroxyacetone phosphate; Cytidine monophosphate; NADPH; NADP; hexadec-2-enoyl-CoA; palmitoyl-CoA; hydron; water; phosphate; PA(16:0/16:1(9Z)); CL(10:0/15:0/15:1(11Z)/30:0); 1-MLCL(0:0/16:0/16:0/16:0); 2-MLCL(16:0/16:0/16:0/0:0); CDP-DG(10:0/15:0); CDP-DG(15:1(11Z)/30:0); PA(10:0/15:0); PGP(16:0/16:0); PG(16:0/16:0); Glycerone phosphate

Reactions of these enzymes among the pathway's metabolites
1. PA(10:0/15:0) + Hydrogen Ion + Cytidine triphosphate => Pyrophosphate + CDP-DG(10:0/15:0); enzyme: Phosphatidate cytidylyltransferase (CDS1), Phosphatidate cytidylyltransferase, mitochondrial (TAM41)
2. CDP-DG(10:0/15:0) + Glycerol 3-phosphate => PGP(16:0/16:0) + Hydrogen Ion + Cytidine monophosphate; enzyme: CDP-diacylglycerol--glycerol-3-phosphate 3-phosphatidyltransferase (PGS1)
3. PGP(16:0/16:0) + water => phosphate + PG(16:0/16:0); enzyme: Phosphatidylglycerophosphatase GEP4, mitochondrial (GEP4)
4. PG(16:0/16:0) + CDP-DG(15:1(11Z)/30:0) => Cytidine monophosphate + Hydrogen Ion + CL(10:0/15:0/15:1(11Z)/30:0); enzyme: Cardiolipin synthase (CRD1)
5. CL(10:0/15:0/15:1(11Z)/30:0) => 1-MLCL(0:0/16:0/16:0/16:0); enzyme: Cld1p (N1P9W4)
6. 2-MLCL(16:0/16:0/16:0/0:0) => CL(10:0/15:0/15:1(11Z)/30:0); enzyme: Taz1p (N1NWI7)

Pathway: Cardiolipin Biosynthesis CL(10:0/15:0/15:1(11Z)/30:0) (PW004785)